One subsystem of Path2Models BMID000000140695, a genome-scale metabolic model of Erysipelothrix rhusiopathiae (strain Fujisawa): 3 reactions and 3 genes.
The model assigns no subsystems; reactions are grouped by the KEGG pathway of their KEGG reaction, so a group may be only a fragment of its pathway. Arrows are two-way because the pipeline did not curate directions.

- H(+) + beta-D-glucose 6-phosphate(2-) + ADP ⇌ ATP + D-glucopyranose in the intracellular. ATP:D-glucose 6-phosphotransferase (EC 2.7.1.1, 2.7.1.2), encoded by ERH_RS01270 or ERH_RS05100.
- 2 H(+) + flavin mononucleotide + NADPH ⇌ FMNH2 + NADP(+) in the intracellular. FMNH2:NADP+ oxidoreductase (EC 1.5.1.-, 1.5.1.29, 1.5.1.38, 1.5.1.39), encoded by ERH_RS07795.
- 2 H(+) + NADH(2-) + flavin mononucleotide ⇌ FMNH2 + NAD(+) in the intracellular. FMNH2:NAD+ oxidoreductase (EC 1.5.1.-, 1.5.1.29, 1.5.1.39, 1.5.1.41, 1.5.1.42), encoded by ERH_RS07795.

Genes: ERH_RS01270, ERH_RS05100, ERH_RS07795

Subsystem: Butirosin and neomycin biosynthesis